One subsystem of SRR9274569.asm1 (Gibbons-Lab/2021_microbiome_course_data), a genome-scale metabolic model of an organism or community that the file does not name: 36 reactions and 34 genes.
The model file names no subsystems; reactions are grouped by the subsystem or pathway that their identifiers have in BiGG, VMH, KEGG or MetaCyc, so a group may be only a fragment of its pathway.

1. Copper (Cu+2) ABC transporter (periplasm), EC 3.6.3.4
   ATP [cytosol] + Copper [cytosol] + H2O [cytosol] => ADP [cytosol] + Copper [periplasm] + H+ [cytosol] + Phosphate [cytosol]
   Genes: k141_39_62 or k141_41_13

2. Iron (II) transport via ABC system (periplasm)
   ATP [cytosol] + Fe2+ [periplasm] + H2O [cytosol] => ADP [cytosol] + Fe2+ [cytosol] + H+ [cytosol] + Phosphate [cytosol]
   Genes: k141_39_642 or (k141_36_54 and k141_36_55)

3. Iron (II) transport in via proton symport (periplasm)
   Fe2+ [periplasm] + H+ [periplasm] => Fe2+ [cytosol] + H+ [cytosol]
   Genes: k141_31_7

4. Fe-enterobactin transport via ABC system (periplasm), EC 3.6.3.34
   ATP [cytosol] + Fe-enterobactin [periplasm] + H2O [cytosol] => ADP [cytosol] + Fe-enterobactin [cytosol] + H+ [cytosol] + Phosphate [cytosol]

5. Fe-enterobactin reduction via nadph
   2 Fe-enterobactin + Nicotinamide adenine dinucleotide phosphate - reduced => 2 Enterochelin + 2 Fe2+ + H+ + Nicotinamide adenine dinucleotide phosphate  (cytosol)

6. Enterochelin transport (secretion periplasm)
   Enterochelin [periplasm] + H+ [periplasm] => Enterochelin [extracellular space] + H+ [cytosol]

7. Ferroxidase, EC 1.16.3.1
   4 Fe2+ + 4 H+ + O2 => 4 Iron (Fe3+) + 2 H2O  (periplasm)

8. Iron (III) transport via ABC system (periplasm to cytoplasm), EC 3.6.3.30
   ATP [cytosol] + Iron (Fe3+) [periplasm] + H2O [cytosol] => ADP [cytosol] + Iron (Fe3+) [cytosol] + H+ [cytosol] + Phosphate [cytosol]
   Genes: k141_35_246 or (k141_35_246 and k141_39_430)

9. Mercury (Hg+2) ABC transporter (periplasm)
   ATP [cytosol] + H2O [cytosol] + Mercury charged 2 [cytosol] => ADP [cytosol] + H+ [cytosol] + Mercury charged 2 [periplasm] + Phosphate [cytosol]
   Genes: k141_39_62 or k141_41_13

10. Magnesium (Mg+2) ABC transporter (ubtake, periplasm), EC 3.6.3.2
   ATP [cytosol] + H2O [cytosol] + Magnesium [periplasm] => ADP [cytosol] + H+ [cytosol] + Magnesium [cytosol] + Phosphate [cytosol]
   Genes: k141_29_13 or k141_35_176

11. Sodium proton antiporter (H:NA is 2) (periplasm)
   2 H+ [periplasm] + Sodium [cytosol] => 2 H+ [cytosol] + Sodium [periplasm]
   Genes: k141_39_617

12. Sodium transport out via proton antiport (cytoplasm to periplasm)
   H+ [periplasm] + Sodium [cytosol] => H+ [cytosol] + Sodium [periplasm]
   Genes: k141_29_10 or k141_39_131

13. Ammonia reversible transport (periplasm)
   Ammonium [periplasm] <=> Ammonium [cytosol]
   Genes: k141_39_132 (can also be spontaneous)

14. O2 transport via diffusion (periplasm)
   O2 [periplasm] <=> O2 [cytosol]
   Genes: none (spontaneous)

15. Phosphate transport via ABC system (uptake, periplasm), EC 3.6.3.27
   ATP [cytosol] + H2O [cytosol] + Phosphate [periplasm] => ADP [cytosol] + H+ [cytosol] + 2 Phosphate [cytosol]
   Genes: (k141_39_295 and k141_39_297) or (k141_39_295 and k141_39_296 and k141_39_297) or (k141_39_294 and k141_39_295 and k141_39_296 and k141_39_297)

16. Salmochelin S4 Fe III transport via ABC system periplasm
   ATP [cytosol] + H2O [cytosol] + Salmochelin-S4-Fe-III [periplasm] => ADP [cytosol] + H+ [cytosol] + Phosphate [cytosol] + Salmochelin-S4-Fe-III [cytosol]

17. Salmochelin S4 Fe III reduction Fe III unloading
   Flavin adenine dinucleotide reduced + 2 Salmochelin-S4-Fe-III => Flavin adenine dinucleotide oxidized + 2 Fe2+ + 4 H+ + 2 Salmochelin-S4  (cytosol)

18. Salmochelin S4 transport secretion periplasm
   H+ [periplasm] + Salmochelin-S4 [periplasm] => H+ [cytosol] + Salmochelin-S4 [extracellular space]

19. Cadmium (Cd+2) ABC transporter (periplasm), EC 3.6.3.3, 3.6.3.46
   ATP [cytosol] + Cadmium [cytosol] + H2O [cytosol] => ADP [cytosol] + Cadmium [periplasm] + H+ [cytosol] + Phosphate [cytosol]
   Genes: k141_39_62 or k141_41_13

20. Cadmium (+2) transport in via permease (no H+)
   Cadmium [periplasm] => Cadmium [cytosol]

21. Cadmium (Cd+2) transport out via proton antiport (periplasm)
   Cadmium [cytosol] + H+ [periplasm] => Cadmium [periplasm] + H+ [cytosol]
   Genes: k141_35_239

22. Chloride transport out via proton antiport (2:1) (periplasm)
   2 Chloride [cytosol] + H+ [periplasm] => 2 Chloride [periplasm] + H+ [cytosol]
   Genes: k141_29_25 or k141_39_73

23. Chloride ion transport in via diffusion (periplasm)
   Chloride [periplasm] => Chloride [cytosol]
   Genes: k141_39_73

24. Cobalt (Co+2) ABC transporter (periplasm)
   ATP [cytosol] + Co2+ [cytosol] + H2O [cytosol] => ADP [cytosol] + Co2+ [periplasm] + H+ [cytosol] + Phosphate [cytosol]
   Genes: k141_35_73 or k141_39_62 or k141_41_13

25. Cobalt II transport via ABC system periplasm I
   ATP [cytosol] + Co2+ [periplasm] + H2O [cytosol] => ADP [cytosol] + Co2+ [cytosol] + H+ [cytosol] + Phosphate [cytosol]
   Genes: k141_35_73 or k141_39_627

26. Cobalt (Co+2) transport out via proton antiport (periplasm)
   Co2+ [cytosol] + H+ [periplasm] => Co2+ [periplasm] + H+ [cytosol]
   Genes: k141_35_239

27. Potassium transport in via proton symport (periplasm)
   H+ [periplasm] + Potassium [periplasm] => H+ [cytosol] + Potassium [cytosol]
   Genes: k141_32_6 or k141_35_78

28. Potassium transport out via proton antiport (periplasm)
   H+ [periplasm] + Potassium [cytosol] => H+ [cytosol] + Potassium [periplasm]
   Genes: k141_39_131

29. Manganese (Mn+2) transport out via proton antiport (periplasm)
   H+ [periplasm] + Manganese [cytosol] => H+ [cytosol] + Manganese [periplasm]
   Genes: k141_35_239

30. Manganese Mn2 transport via ABC system periplasm, EC 3.6.3.35
   ATP [cytosol] + H2O [cytosol] + Manganese [periplasm] => ADP [cytosol] + H+ [cytosol] + Manganese [cytosol] + Phosphate [cytosol]
   Genes: k141_36_55 or k141_39_230 or (k141_36_54 and k141_36_55)

31. Nickle (Ni+2) ABC transporter (periplasm), EC 3.6.3.24
   ATP [cytosol] + H2O [cytosol] + Nickel [cytosol] => ADP [cytosol] + H+ [cytosol] + Nickel [periplasm] + Phosphate [cytosol]
   Genes: k141_39_504 or k141_39_62 or k141_41_13

32. Nickel transport via ABC system (uptake, periplasm), EC 3.6.3.24
   ATP [cytosol] + H2O [cytosol] + Nickel [periplasm] => ADP [cytosol] + H+ [cytosol] + Nickel [cytosol] + Phosphate [cytosol]
   Genes: k141_35_176 or k141_35_185 or k141_35_73 or k141_39_501 or k141_39_627 or (k141_35_183 and k141_35_217) or (k141_35_183 and k141_35_217 and k141_36_81) or (k141_35_183 and k141_39_500 and k141_39_501 and k141_39_504)

33. Nickle (Ni+2) transport out via proton antiport (periplasm)
   H+ [periplasm] + Nickel [cytosol] => H+ [cytosol] + Nickel [periplasm]
   Genes: k141_35_239

34. Zinc (Zn+2) ABC transporter, efflux (periplasm), EC 3.6.3.5
   ATP [cytosol] + H2O [cytosol] + Zinc [cytosol] => ADP [cytosol] + H+ [cytosol] + Phosphate [cytosol] + Zinc [periplasm]
   Genes: k141_39_62 or k141_41_13

35. Zinc (Zn+2) transport via ABC system (periplasm), EC 3.6.3.5
   ATP [cytosol] + H2O [cytosol] + Zinc [periplasm] => ADP [cytosol] + H+ [cytosol] + Phosphate [cytosol] + Zinc [cytosol]
   Genes: k141_36_141 or k141_36_55

36. Zinc (Zn+2) transport out via proton antiport (periplasm)
   H+ [periplasm] + Zinc [cytosol] => H+ [cytosol] + Zinc [periplasm]
   Genes: k141_35_239

Subsystem: Inorganic Ion Transport and Metabolism